# Cardiolipin Biosynthesis CL(15:0/i-17:0/i-19:0/23:0) (SMP0223288)

Organism: Homo sapiens
Category: Metabolite Pathway / Metabolic

## Reactions among these elements
1. Dihydroxyacetone phosphate + NADH => Glycerol 3-phosphate + NAD; catalysed by Glycerol-3-phosphate dehydrogenase [NAD(+)], cytoplasmic (GPD1)
2. CDP-DG(15:0/15:0) + Glycerol 3-phosphate => PGP(15:0/15:0) + Cytidine monophosphate; catalysed by CDP-diacylglycerol--glycerol-3-phosphate 3-phosphatidyltransferase, mitochondrial

## Proteins
Glycerol-3-phosphate dehydrogenase [NAD(+)], cytoplasmic (GPD1, P21695); 1-Acyl-sn-glycerol-3-phosphate acyltransferase epsilon (AGPAT5, Q9NUQ2); Phosphatidate cytidylyltransferase 2 (CDS2, O95674); CDP-diacylglycerol--glycerol-3-phosphate 3-phosphatidyltransferase, mitochondrial (PGS1, Q32NB8); Phosphatidylglycerophosphatase and protein-tyrosine phosphatase 1 (PTPMT1, Q8WUK0); Cardiolipin synthase (CRLS1, Q9UJA2); Glycerol-3-phosphate acyltransferase

## Genes in the diagram
GPAM

## Metabolites
CDP-DG(15:0/15:0); Coenzyme A; Cytidine monophosphate; Cytidine triphosphate; Dihydroxyacetone phosphate; Glycerol 3-phosphate; Hydrogen Ion; LysoPA(15:0/0:0); NAD; NADH; Oleoyl-CoA; PA(15:0/15:0); PG(16:0/16:0); PGP(15:0/15:0); Phosphate; Pyrophosphate; Tetradecanoyl-CoA ; Water

## Description
Cardiolipin (CL) is an important component of the inner mitochondrial membrane where it constitutes about 20% of the total lipid composition. It is essential for the optimal function of numerous enzymes that are involved in mitochondrial energy metabolism (Wikipedia). Cardiolipin biosynthesis occurs mainly in the mitochondria, but there also exists an alternative synthesis route for CDP-diacylglycerol that takes place in the endoplasmic reticulum. This second route may supplement this pathway. All membrane-localized enzymes are coloured dark green in the image. First, dihydroxyacetone phosphate (or glycerone phosphate) from glycolysis is used by the cytosolic enzyme glycerol-3-phosphate dehydrogenase [NAD(+)] to synthesize sn-glycerol 3-phosphate. Second, the mitochondrial outer membrane enzyme glycerol-3-phosphate acyltransferase esterifies an acyl-group to the sn-1 position of sn-glycerol 3-phosphate to form 1-acyl-sn-glycerol 3-phosphate (lysophosphatidic acid or LPA). Third, the enzyme 1-acyl-sn-glycerol-3-phosphate acyltransferase converts LPA into phosphatidic acid (PA or 1,2-diacyl-sn-glycerol 3-phosphate) by esterifying an acyl-group to the sn-2 position of the glycerol backbone. PA is then transferred to the inner mitochondrial membrane to continue cardiolipin synthesis. Fourth, magnesium-dependent phosphatidate cytidylyltransferase catalyzes the conversion of PA into CDP-diacylglycerol. Fifth, CDP-diacylglycerol--glycerol-3-phosphate 3-phosphatidyltransferase synthesizes phosphatidylglycerophosphate (PGP). Sixth, phosphatidylglycerophosphatase and protein-tyrosine phosphatase dephosphorylates PGP to form phosphatidylglycerol (PG). Last, cardiolipin synthase catalyzes the synthesis of cardiolipin by transferring a phosphatidyl group from a second CDP-diacylglycerol to PG. It requires a divalent metal cation cofactor.

## References
PMID 16678169, PMID 21173190, PMID 22409430, PMID 16460752, PMID 24549054, PMID 7772607, PMID 14702039, PMID 17974005